AGORA2 Enterococcus faecalis D173: Fatty acid oxidation
Organism: Enterococcus faecalis D173
3 reactions and 5 genes.

reaction | equation | compartment | EC | gene rule | PMID
Acetyl Coenzyme A Carboxylase | Acetyl-CoA + ATP + Bicarbonate → ADP + H+ + Malonyl-CoA + phosphate | cytosol | 6.4.1.2 | WOS_RS03980 | -
Malonyl Coenzyme A-Acp Transacylase | acyl carrier protein + Malonyl-CoA ⇌ CoA + Malonyl-[acyl-carrier protein] | cytosol | 2.3.1.85 | WOS_RS15975 | -
Acetyl Coenzyme A Acp Transacylase | acyl carrier protein + Acetyl-CoA ⇌ Acetyl-ACP + CoA | cytosol | 2.3.1.38 | (WOS_RS15965 or WOS_RS05220) and WOS_RS15990 | -

Genes: WOS_RS03980, WOS_RS15965, WOS_RS05220, WOS_RS15990, WOS_RS15975